Fatty Acid Degradation in Pseudomonas putida KT2440
Subsystem of pputida_growth_product_cost (HamedRst/GEM-engine), a genome-scale metabolic model of Pseudomonas putida KT2440. It holds 3 reactions and 4 genes.
The model file names no subsystems; reactions are grouped by the subsystem or pathway that their identifiers have in BiGG, VMH, KEGG or MetaCyc, so a group may be only a fragment of its pathway.

1. 3 hydroxyacyl CoA dehydratase 3 hydroxybutanoyl CoA, EC 5.1.2.3
   (S)-3-hydroxybutanoyl-CoA(4-) ⇌ (R)-3-hydroxybutanoyl-CoA(4-)  (cytosol)
   Genes: fadB

2. R hydroxy acyl CoA thioesterase C40
   (R)-3-hydroxybutanoyl-CoA(4-) + H2O → (R)-3-hydroxybutyrate + coenzyme A(4-) + hydron  (cytosol)
   Genes: tesB

3. fatty acid CoA ligase tetradecanoate, EC 6.2.1.3
   ATP(4-) + coenzyme A(4-) + tetradecanoate → adenosine 5'-monophosphate(2-) + diphosphate(3-) + myristoyl-CoA(4-)  (cytosol)
   Genes: fadD-I or fadD-II

Genes: fadB, fadD-I, fadD-II, tesB